# Two-component system - Bacillus sp. FJAT-18017
KEGG pathway bacf02020
Organism: Bacillus sp. FJAT-18017 (Prokaryotes > Bacteria > Bacilli > Bacillus)
The steps and any description are KEGG's general ones. This genome's genes are matched to them by orthology.
Only part of this genome's gene assignments is listed here.
Class: Environmental Information Processing > Signal transduction

## Interactions and regulation (reference wiring, genes placed by orthology)
- Orthophosphate is linked to AM500_07915 [phoR] (relation type not given).

## Genes
- AM500_22165: hypothetical protein [K01034; EC 2.8.3.8, 2.8.3.9]
- AM500_03560: alkaline phosphatase [K01077; EC 3.1.3.1]
- AM500_01230: short-chain fatty acid transporter [K02106]
- AM500_20515: hypothetical protein [K02279]
- AM500_07915: alkaline phosphatase [K07636; EC 2.7.13.3]
- AM500_01075: histidine kinase [K07652; EC 2.7.13.3]
- AM500_15680: histidine kinase [K07704; EC 2.7.13.3]
- AM500_24075: vancomycin resistance protein [K18346]
